# Nucleotide metabolism - Moraxella ovis
KEGG pathway moi01232
Organism: Moraxella ovis (Prokaryotes > Bacteria > other Gammaproteobacteria > Moraxella)
Derived from the reference map by orthology, which does not show that the pathway is active here.
Class: Pathway map

Deoxyribonucleotide biosynthesis, ADP/GDP/CDP/UDP => dATP/dGTP/dCTP/dUTP (module M00053, complete in this genome):
1) ADP => dADP. dADP + Thioredoxin disulfide + H2O <=> Thioredoxin + ADP (R02017, EC 1.17.4.1). Catalysed by ribonucleoside-diphosphate reductase alpha chain: MOVS_05700; ribonucleoside-diphosphate reductase beta chain: MOVS_05115, MOVS_05820.
2) dADP <=> dATP. ATP + dADP <=> ADP + dATP (R01137, EC 2.7.4.6). Catalysed by nucleoside-diphosphate kinase: MOVS_06655.
3) New starting compound: GDP => dGDP. dGDP + Thioredoxin disulfide + H2O <=> GDP + Thioredoxin (R02019, EC 1.17.4.1). Catalysed by ribonucleoside-diphosphate reductase alpha chain: MOVS_05700; ribonucleoside-diphosphate reductase beta chain: MOVS_05115, MOVS_05820.
4) dGDP <=> dGTP. ATP + dGDP <=> ADP + dGTP (R01857, EC 2.7.4.6). Catalysed by nucleoside-diphosphate kinase: MOVS_06655.
5) New starting compound: CDP => dCDP. dCDP + Thioredoxin disulfide + H2O <=> Thioredoxin + CDP (R02024, EC 1.17.4.1). Catalysed by ribonucleoside-diphosphate reductase alpha chain: MOVS_05700; ribonucleoside-diphosphate reductase beta chain: MOVS_05115, MOVS_05820.
6) dCDP <=> dCTP. ATP + dCDP <=> ADP + dCTP (R02326, EC 2.7.4.6). Catalysed by nucleoside-diphosphate kinase: MOVS_06655.
7) New starting compound: UDP <=> dUDP. dUDP + Thioredoxin disulfide + H2O <=> Thioredoxin + UDP (R02018, EC 1.17.4.1). Catalysed by ribonucleoside-diphosphate reductase alpha chain: MOVS_05700; ribonucleoside-diphosphate reductase beta chain: MOVS_05115, MOVS_05820.
8) dUDP <=> dUTP. ATP + dUDP <=> ADP + dUTP (R02331, EC 2.7.4.6). Catalysed by nucleoside-diphosphate kinase: MOVS_06655.

Pyrimidine deoxyribonucleotide biosynthesis, UDP => dTTP (module M00938, complete in this genome):
1) UDP <=> dUDP. Reaction R02018 (MOVS_05700, MOVS_05115, MOVS_05820), as in step 7 of module M00053.
2) dUDP <=> dUTP. Reaction R02331 (MOVS_06655), as in step 8 of module M00053.
3) dUTP => dUMP. dUTP + H2O <=> dUMP + Diphosphate (R02100, EC 3.6.1.23). Catalysed by dUTP diphosphatase: MOVS_03630.
4) dUMP => dTMP. dUMP + 5,10-Methylenetetrahydrofolate <=> Dihydrofolate + dTMP (R02101, EC 2.1.1.45). Catalysed by thymidylate synthase: MOVS_02020.
5) dTMP => dTDP. ATP + dTMP <=> ADP + dTDP (R02094, EC 2.7.4.9). Catalysed by dTMP kinase: MOVS_09830.
6) dTDP <=> dTTP. ATP + dTDP <=> ADP + dTTP (R02093, EC 2.7.4.6). Catalysed by nucleoside-diphosphate kinase: MOVS_06655.

Guanine ribonucleotide biosynthesis, IMP => GDP,GTP (module M00050, complete in this genome):
1) IMP => Xanthosine 5'-phosphate. IMP + NAD+ + H2O <=> Xanthosine 5'-phosphate + NADH + H+ (R01130, EC 1.1.1.205). Catalysed by IMP dehydrogenase: MOVS_07315.
2) Xanthosine 5'-phosphate => GMP. ATP + Xanthosine 5'-phosphate + Ammonia <=> AMP + Diphosphate + GMP (R01230, EC 6.3.5.2). Catalysed by GMP synthase (glutamine-hydrolysing): guaA (MOVS_00025). Alternatively: ATP + Xanthosine 5'-phosphate + L-Glutamine + H2O <=> AMP + Diphosphate + GMP + L-Glutamate (R01231, EC 6.3.5.2). Catalysed by GMP synthase (glutamine-hydrolysing): guaA.
3) GMP <=> GDP. ATP + GMP <=> ADP + GDP (R00332, EC 2.7.4.8). Catalysed by guanylate kinase: MOVS_07595.
4) GDP <=> GTP. ATP + GDP <=> ADP + GTP (R00330, EC 2.7.4.6). Catalysed by nucleoside-diphosphate kinase: MOVS_06655.

Pyrimidine ribonucleotide biosynthesis, UMP => UDP/UTP,CDP/CTP (module M00052, complete in this genome):
1) UMP <=> UDP. ATP + UMP <=> ADP + UDP (R00158, EC 2.7.4.22). Catalysed by uridylate kinase: MOVS_04055.
2) UDP <=> UTP. ATP + UDP <=> ADP + UTP (R00156, EC 2.7.4.6). Catalysed by nucleoside-diphosphate kinase: MOVS_06655.
3) UTP => CTP. ATP + UTP + Ammonia <=> ADP + Orthophosphate + CTP (R00571, EC 6.3.4.2). Catalysed by CTP synthase: pyrG (MOVS_03090). Alternatively: ATP + UTP + L-Glutamine + H2O <=> ADP + Orthophosphate + CTP + L-Glutamate (R00573, EC 6.3.4.2). Catalysed by CTP synthase: pyrG.
4) CTP <=> CDP. ATP + CDP <=> ADP + CTP (R00570, EC 2.7.4.6). Catalysed by nucleoside-diphosphate kinase: MOVS_06655.

Adenine ribonucleotide biosynthesis, IMP => ADP,ATP (module M00049, complete in this genome):
1) IMP => N6-(1,2-Dicarboxyethyl)-AMP. GTP + IMP + L-Aspartate <=> GDP + Orthophosphate + N6-(1,2-Dicarboxyethyl)-AMP (R01135, EC 6.3.4.4). Catalysed by adenylosuccinate synthase: MOVS_06280.
2) N6-(1,2-Dicarboxyethyl)-AMP => AMP. N6-(1,2-Dicarboxyethyl)-AMP <=> Fumarate + AMP (R01083, EC 4.3.2.2). Catalysed by adenylosuccinate lyase: MOVS_04275.
3) AMP <=> ADP. ATP + AMP <=> 2 ADP (R00127, EC 2.7.4.3). Catalysed by adenylate kinase: MOVS_03780.
4) ADP <=> ATP. ATP + NDP <=> ADP + Nucleoside triphosphate (R00331, EC 2.7.4.6). Catalysed by nucleoside-diphosphate kinase: MOVS_06655.

Adenine ribonucleotide degradation, AMP => Urate (module M00958, partly present):
1) AMP => IMP. Reaction R00181. No gene is listed for this step.
2) IMP => Inosine. IMP + H2O <=> Inosine + Orthophosphate (R01126, EC 3.1.3.5). Catalysed by 5'-nucleotidase: MOVS_02290.
3) From the substrate of step 1: AMP => Adenosine. AMP + H2O <=> Adenosine + Orthophosphate (R00183, EC 3.1.3.5). Catalysed by 5'-nucleotidase: MOVS_02290.
4) Adenosine => Inosine. Adenosine + H2O <=> Inosine + Ammonia (R01560, EC 3.5.4.4). Catalysed by purine-nucleoside/S-methyl-5'-thioadenosine phosphorylase / adenosine deaminase: MOVS_05065.
5) Inosine <=> Hypoxanthine. Inosine + Orthophosphate <=> Hypoxanthine + alpha-D-Ribose 1-phosphate (R01863, EC 2.4.2.1). Catalysed by purine-nucleoside/S-methyl-5'-thioadenosine phosphorylase / adenosine deaminase: MOVS_05065.
6) Hypoxanthine => Xanthine. Reaction R01768 or R01769. No gene is listed for this step.
7) Xanthine => Urate. Reaction R02103 or R02107. No gene is listed for this step.

Guanine ribonucleotide degradation, GMP => Urate (module M00959, partly present):
1) GMP => Guanosine. GMP + H2O <=> Guanosine + Orthophosphate (R01227, EC 3.1.3.5). Catalysed by 5'-nucleotidase: MOVS_02290.
2) Guanosine <=> Guanine. Guanosine + Orthophosphate <=> Guanine + alpha-D-Ribose 1-phosphate (R02147, EC 2.4.2.1). Catalysed by purine-nucleoside/S-methyl-5'-thioadenosine phosphorylase / adenosine deaminase: MOVS_05065.
3) Guanine => Xanthine. Reaction R01676. No gene is listed for this step.
4) Xanthine => Urate. Reaction R02103 or R02107. No gene is listed for this step.

Further reactions:
Adenine <=> AMP. AMP + Diphosphate <=> Adenine + 5-Phospho-alpha-D-ribose 1-diphosphate (R00190, EC 2.4.2.7). Catalysed by adenine phosphoribosyltransferase: MOVS_03820.
Hypoxanthine => IMP. IMP + Diphosphate <=> Hypoxanthine + 5-Phospho-alpha-D-ribose 1-diphosphate (R01132, EC 2.4.2.8). Catalysed by hypoxanthine phosphoribosyltransferase: MOVS_03850.
dGTP => Deoxyguanosine. dGTP + H2O <=> Deoxyguanosine + Triphosphate (R01856, EC 3.1.5.1). Catalysed by dGTPase: MOVS_10505.
dGMP => Deoxyguanosine. dGMP + H2O <=> Deoxyguanosine + Orthophosphate (R01968, EC 3.1.3.5). Catalysed by 5'-nucleotidase: MOVS_02290.
Guanine => GMP. GMP + Diphosphate <=> Guanine + 5-Phospho-alpha-D-ribose 1-diphosphate (R01229, EC 2.4.2.8). Catalysed by hypoxanthine phosphoribosyltransferase: MOVS_03850.
dGMP <=> dGDP. ATP + dGMP <=> ADP + dGDP (R02090, EC 2.7.4.8). Catalysed by guanylate kinase: MOVS_07595.
Uracil => UMP. UMP + Diphosphate <=> Uracil + 5-Phospho-alpha-D-ribose 1-diphosphate (R00966, EC 2.4.2.9). Catalysed by uracil phosphoribosyltransferase: upp (MOVS_00800).
UMP => Uridine. UMP + H2O <=> Uridine + Orthophosphate (R00963, EC 3.1.3.5). Catalysed by 5'-nucleotidase: MOVS_02290.
CMP => Cytidine. CMP + H2O <=> Cytidine + Orthophosphate (R00511, EC 3.1.3.5). Catalysed by 5'-nucleotidase: MOVS_02290.
CMP <=> CDP. ATP + CMP <=> ADP + CDP (R00512, EC 2.7.4.25). Catalysed by CMP/dCMP kinase: MOVS_06040.
dUMP => dUDP. ATP + dUMP <=> ADP + dUDP (R02098, EC 2.7.4.9). Catalysed by dTMP kinase: MOVS_09830.
dUMP => Deoxyuridine. dUMP + H2O <=> Deoxyuridine + Orthophosphate (R02102, EC 3.1.3.5). Catalysed by 5'-nucleotidase: MOVS_02290.
dCMP => Deoxycytidine. dCMP + H2O <=> Deoxycytidine + Orthophosphate (R01664, EC 3.1.3.5). Catalysed by 5'-nucleotidase: MOVS_02290.
dCMP <=> dCDP. ATP + dCMP <=> ADP + dCDP (R01665, EC 2.7.4.25). Catalysed by CMP/dCMP kinase: MOVS_06040.
dCTP => dUTP. dCTP + H2O <=> dUTP + Ammonia (R02325, EC 3.5.4.13). Catalysed by dCTP deaminase: dcd (MOVS_04135).
dTMP => Thymidine. dTMP + H2O <=> Thymidine + Orthophosphate (R01569, EC 3.1.3.5). Catalysed by 5'-nucleotidase: MOVS_02290.
dTTP => dTMP. dTTP + H2O <=> dTMP + Diphosphate (R11323, EC 3.6.1.9, 3.6.1.-). Catalysed by nucleoside triphosphate diphosphatase: MOVS_10070; nucleoside triphosphate pyrophosphatase: MOVS_08470.
Adenosine <=> Adenine. Adenosine + Orthophosphate <=> Adenine + alpha-D-Ribose 1-phosphate (R01561, EC 2.4.2.1). Catalysed by purine-nucleoside/S-methyl-5'-thioadenosine phosphorylase / adenosine deaminase: MOVS_05065.
Xanthine => Xanthosine 5'-phosphate. Xanthosine 5'-phosphate + Diphosphate <=> Xanthine + 5-Phospho-alpha-D-ribose 1-diphosphate (R02142, EC 2.4.2.8). Catalysed by hypoxanthine phosphoribosyltransferase: MOVS_03850.
Xanthosine 5'-phosphate => Xanthosine. Xanthosine 5'-phosphate + H2O <=> Xanthosine + Orthophosphate (R02719, EC 3.1.3.5). Catalysed by 5'-nucleotidase: MOVS_02290.
ATP => AMP. ATP + H2O <=> AMP + Diphosphate (R00087, EC 3.6.1.9). Catalysed by nucleoside triphosphate diphosphatase: MOVS_10070.
GTP => GMP. GTP + H2O <=> GMP + Diphosphate (R00426, EC 3.6.1.9). Catalysed by nucleoside triphosphate diphosphatase: MOVS_10070.
UTP => UMP. UTP + H2O <=> UMP + Diphosphate (R00662, EC 3.6.1.9, 3.6.1.-). Catalysed by nucleoside triphosphate diphosphatase: MOVS_10070; nucleoside triphosphate pyrophosphatase: MOVS_08470.
CTP => CMP. CTP + H2O <=> CMP + Diphosphate (R00515, EC 3.6.1.9, 3.6.1.-). Catalysed by nucleoside triphosphate diphosphatase: MOVS_10070; nucleoside triphosphate pyrophosphatase: MOVS_08470.
XTP => Xanthosine 5'-phosphate. XTP + H2O <=> Xanthosine 5'-phosphate + Diphosphate (R02720, EC 3.6.1.66). Catalysed by XTP/dITP diphosphohydrolase: MOVS_00435.
dIDP <=> dITP. ATP + dIDP <=> ADP + dITP (R03530, EC 2.7.4.6). Catalysed by nucleoside-diphosphate kinase: MOVS_06655.
dITP => 2'-Deoxyinosine 5'-phosphate. dITP + H2O <=> 2'-Deoxyinosine 5'-phosphate + Diphosphate (R03531, EC 3.6.1.66). Catalysed by XTP/dITP diphosphohydrolase: MOVS_00435.
2'-Deoxyinosine 5'-phosphate => Deoxyinosine. 2'-Deoxyinosine 5'-phosphate + H2O <=> Deoxyinosine + Orthophosphate (R12958, EC 3.1.3.5). Catalysed by 5'-nucleotidase: MOVS_02290.
IDP <=> ITP. ATP + IDP <=> ADP + ITP (R00722, EC 2.7.4.6). Catalysed by nucleoside-diphosphate kinase: MOVS_06655.
dAMP <=> dADP. ATP + dAMP <=> ADP + dADP (R01547, EC 2.7.4.3). Catalysed by adenylate kinase: MOVS_03780.
dAMP => Deoxyadenosine. dAMP + H2O <=> Deoxyadenosine + Orthophosphate (R02088, EC 3.1.3.5). Catalysed by 5'-nucleotidase: MOVS_02290.

Modules complete in this genome:
Adenine ribonucleotide biosynthesis, IMP => ADP,ATP (M00049)
Guanine ribonucleotide biosynthesis, IMP => GDP,GTP (M00050)
Pyrimidine ribonucleotide biosynthesis, UMP => UDP/UTP,CDP/CTP (M00052)
Deoxyribonucleotide biosynthesis, ADP/GDP/CDP/UDP => dATP/dGTP/dCTP/dUTP (M00053)
Pyrimidine deoxyribonucleotide biosynthesis, UDP => dTTP (M00938)
